# Cardiolipin Biosynthesis CL(i-12:0/i-15:0/a-21:0/i-15:0)[rac] (PW412659)

Organism: Homo sapiens
Category: Metabolic

## Description
Cardiolipin (CL) is an important component of the inner mitochondrial membrane where it constitutes about 20% of the total lipid composition. It is essential for the optimal function of numerous enzymes that are involved in mitochondrial energy metabolism (Wikipedia). Cardiolipin biosynthesis occurs mainly in the mitochondria, but there also exists an alternative synthesis route for CDP-diacylglycerol that takes place in the endoplasmic reticulum. This second route may supplement this pathway. All membrane-localized enzymes are coloured dark green in the image. First, dihydroxyacetone phosphate (or glycerone phosphate) from glycolysis is used by the cytosolic enzyme glycerol-3-phosphate dehydrogenase [NAD(+)] to synthesize sn-glycerol 3-phosphate. Second, the mitochondrial outer membrane enzyme glycerol-3-phosphate acyltransferase esterifies an acyl-group to the sn-1 position of sn-glycerol 3-phosphate to form 1-acyl-sn-glycerol 3-phosphate (lysophosphatidic acid or LPA). Third, the enzyme 1-acyl-sn-glycerol-3-phosphate acyltransferase converts LPA into phosphatidic acid (PA or 1,2-diacyl-sn-glycerol 3-phosphate) by esterifying an acyl-group to the sn-2 position of the glycerol backbone. PA is then transferred to the inner mitochondrial membrane to continue cardiolipin synthesis. Fourth, magnesium-dependent phosphatidate cytidylyltransferase catalyzes the conversion of PA into CDP-diacylglycerol. Fifth, CDP-diacylglycerol--glycerol-3-phosphate 3-phosphatidyltransferase synthesizes phosphatidylglycerophosphate (PGP). Sixth, phosphatidylglycerophosphatase and protein-tyrosine phosphatase dephosphorylates PGP to form phosphatidylglycerol (PG). Last, cardiolipin synthase catalyzes the synthesis of cardiolipin by transferring a phosphatidyl group from a second CDP-diacylglycerol to PG. It requires a divalent metal cation cofactor.

## Reactions among these elements
1. Dihydroxyacetone phosphate + NADH => Glycerol 3-phosphate + NAD; catalyst: Glycerol-3-phosphate dehydrogenase [NAD(+)], cytoplasmic (GPD1)
2. Isododecanoyl-CoA + Glycerol 3-phosphate => Coenzyme A + LysoPA(i-12:0/0:0); catalyst: Glycerol-3-phosphate acyltransferase (GPAM)
3. LysoPA(i-12:0/0:0) + Isopentadecanoyl-CoA => PA(i-12:0/i-15:0) + Coenzyme A; catalyst: 1-Acyl-sn-glycerol-3-phosphate acyltransferase epsilon (AGPAT5)
4. Cytidine triphosphate + PA(i-12:0/i-15:0) => Pyrophosphate + CDP-DG(i-12:0/i-15:0); catalyst: Phosphatidate cytidylyltransferase 2 (CDS2)
5. CDP-DG(i-12:0/i-15:0) + Glycerol 3-phosphate => PGP(i-12:0/i-15:0) + Cytidine monophosphate; catalyst: CDP-diacylglycerol--glycerol-3-phosphate 3-phosphatidyltransferase, mitochondrial (PGS1)

## Proteins
Glycerol-3-phosphate dehydrogenase [NAD(+)], cytoplasmic (GPD1, P21695); 1-Acyl-sn-glycerol-3-phosphate acyltransferase epsilon (AGPAT5, Q9NUQ2); Phosphatidate cytidylyltransferase 2 (CDS2, O95674); CDP-diacylglycerol--glycerol-3-phosphate 3-phosphatidyltransferase, mitochondrial (PGS1, Q32NB8); Phosphatidylglycerophosphatase and protein-tyrosine phosphatase 1 (PTPMT1, Q8WUK0); Cardiolipin synthase (CRLS1, Q9UJA2); Glycerol-3-phosphate acyltransferase

## Genes in the diagram
GPAM

## Metabolites
CDP-DG(a-21:0/i-15:0); CDP-DG(i-12:0/i-15:0); Coenzyme A; Cytidine monophosphate; Cytidine triphosphate; Dihydroxyacetone phosphate; Glycerol 3-phosphate; Hydrogen Ion; Isododecanoyl-CoA; Isopentadecanoyl-CoA; LysoPA(i-12:0/0:0); NAD; NADH; PA(i-12:0/i-15:0); PG(16:0/16:0); PGP(i-12:0/i-15:0); Phosphate; Pyrophosphate; Water

## References
PMID 16678169, PMID 21173190, PMID 22409430, PMID 18238778